A KEGG organism pathway
Organism: Bacteroides fragilis BOB25 (Prokaryotes > Bacteria > Bacteroidota > Bacteroides)
Derived from the reference map by orthology, which does not show that the pathway is active here.

Genes
VU15_07340: sialidase [K01186; EC 3.2.1.18]
VU15_17645: sialidase [K01186; EC 3.2.1.18]
VU15_19555: sialidase [K01186; EC 3.2.1.18]
VU15_00320: beta-galactosidase [K01190; EC 3.2.1.23]
VU15_01205: beta-galactosidase [K01190; EC 3.2.1.23]
VU15_03025: beta-galactosidase [K01190; EC 3.2.1.23]
VU15_03950: beta-galactosidase [K01190; EC 3.2.1.23]
VU15_07035: beta-galactosidase [K01190; EC 3.2.1.23]
VU15_07385: beta-galactosidase [K01190; EC 3.2.1.23]
VU15_13905: beta-galactosidase [K01190; EC 3.2.1.23]
VU15_15075: beta-galactosidase [K01190; EC 3.2.1.23]
VU15_21445: beta-galactosidase [K01190; EC 3.2.1.23]
VU15_01210: beta-hexosaminidase [K12373; EC 3.2.1.52]
VU15_03045: beta-N-acetylhexosaminidase [K12373; EC 3.2.1.52]
VU15_04445: beta-hexosaminidase [K12373; EC 3.2.1.52]
VU15_07365: beta-N-acetylhexosaminidase [K12373; EC 3.2.1.52]
VU15_07375: beta-N-acetylhexosaminidase [K12373; EC 3.2.1.52]
VU15_09255: beta-hexosaminidase [K12373; EC 3.2.1.52]
VU15_13910: beta-hexosaminidase [K12373; EC 3.2.1.52]
VU15_13925: beta-N-acetylhexosaminidase [K12373; EC 3.2.1.52]
VU15_17140: beta-N-acetylhexosaminidase [K12373; EC 3.2.1.52]
VU15_19595: beta-hexosaminidase [K12373; EC 3.2.1.52]
VU15_01015: alpha-mannosidase [K01191; EC 3.2.1.24]
VU15_07360: beta-mannosidase [K01192; EC 3.2.1.25]
VU15_03760: alpha-L-fucosidase [K01206; EC 3.2.1.51]
VU15_07270: alpha-L-fucosidase [K01206; EC 3.2.1.51]
VU15_13900: alpha-1,3/4-fucosidase [K01206; EC 3.2.1.51]
VU15_15055: glycoside hydrolase family 29 [K01206; EC 3.2.1.51]
VU15_15270: alpha-L-fucosidase [K01206; EC 3.2.1.51]
VU15_17040: alpha-L-fucosidase [K01206; EC 3.2.1.51]
VU15_20690: glycoside hydrolase family 95 [K15923; EC 3.2.1.51]

The pathway described above: Other glycan degradation - Bacteroides fragilis BOB25
KEGG pathway bfb00511
Class: Metabolism > Glycan biosynthesis and metabolism
